reduced_model_ZeLa_P2_Bio146 (LewisLabUCSD/iCHO3K): C5-BRANCHED DIBASIC ACID METABOLISM
Organism: an organism or community that the file does not name
6 reactions and 4 genes.

- CoA + gtp c10h12n5o14p3 + itaconate c5h4o4 <-> phosphate + gdp c10h12n5o11p2 + itaconyl coa c26h35n7o19p3s in the mitochondrion. Itaconate--CoA ligase (GDP-forming), mitochondrial (EC 6.2.1.4), encoded by Suclg1 and Suclg2.
- h2o + itaconyl coa c26h35n7o19p3s <-> (3s)-citramalyl-coa(5-); 2-hydroxy-2-methyl-butanedioyl - coa in the mitochondrion. L-Citramalyl-CoA hydro-lyase, mitochondrial (EC 4.2.1.56), encoded by Clybl.
- (3s)-citramalyl-coa(5-); 2-hydroxy-2-methyl-butanedioyl - coa -> pyruvate + acetyl-coa in the mitochondrion. L-Citramalyl-CoA pyruvate-lyase (EC 4.1.3.25), encoded by Clybl.
- CoA + atp c10h12n5o13p3 + itaconate c5h4o4 <-> adp c10h12n5o10p2 + phosphate + itaconyl coa c26h35n7o19p3s in the mitochondrion. Itaconate--CoA ligase (ADP-forming), mitochondrial (EC 6.2.1.5), encoded by Suclg1 and Sucla2.
- CoA + atp c10h12n5o13p3 + mesaconate;(e)-2-methyl-2-butenedioic acid <-> adp c10h12n5o10p2 + phosphate + mesaconyl-coa in the mitochondrion. mesaconate--CoA ligase (ADP-forming), mitochondrial, encoded by Suclg1 and Sucla2.
- CoA + gtp c10h12n5o14p3 + mesaconate;(e)-2-methyl-2-butenedioic acid <-> phosphate + gdp c10h12n5o11p2 + mesaconyl-coa in the mitochondrion. mesaconate--CoA ligase (GDP-forming), encoded by Suclg1 and Suclg2.